# De Novo Triacylglycerol Biosynthesis TG(18:2(9Z,12Z)/20:0/20:4(5Z,8Z,11Z,14Z)) (SMP0075463, PW076479)

Organism: Bos taurus
Category: Metabolic

## Steps
1. NADH + Dihydroxyacetone phosphate + Hydrogen Ion => NAD + Glycerol 3-phosphate; catalyst: Glycerol-3-phosphate dehydrogenase [NAD(+)], cytoplasmic (GPD1)
2. Linoleoyl-CoA + Glycerol 3-phosphate => Coenzyme A + LPA(18:2(9Z,12Z)/0:0); catalyst: Dihydroxyacetone phosphate acyltransferase (GNPAT)
3. Transport: LPA(18:2(9Z,12Z)/0:0) [Mitochondrial Outer Membrane] => LPA(18:2(9Z,12Z)/0:0) [Endoplasmic Reticulum Membrane]
4. Eicosanoyl-CoA + LPA(18:2(9Z,12Z)/0:0) => Coenzyme A + PA(18:2(9Z,12Z)/20:0); catalyst: 1-acyl-sn-glycerol-3-phosphate acyltransferase alpha (AGPAT1)
5. PA(18:2(9Z,12Z)/20:0) + Water => DG(18:2(9Z,12Z)/20:0/0:0) + Phosphate; catalyst: Lipin 1 (LPIN1)
6. Arachidonyl-CoA + DG(18:2(9Z,12Z)/20:0/0:0) => Coenzyme A + TG(18:2(9Z,12Z)/20:0/20:4(5Z,8Z,11Z,14Z))[iso6]; catalyst: Diacylglycerol O-acyltransferase 1 (DGAT1)

## Linked pathways
Glycolysis via Dihydroxyacetone phosphate

## Proteins
Glycerol-3-phosphate dehydrogenase [NAD(+)], cytoplasmic (GPD1, Q5EA88); Dihydroxyacetone phosphate acyltransferase (GNPAT, A4IF87); Lipin 1 (LPIN1, E1BPE8); Diacylglycerol O-acyltransferase 1 (DGAT1, Q8MK44); 1-acyl-sn-glycerol-3-phosphate acyltransferase alpha (AGPAT1, Q95JH2)

## Metabolites
Arachidonyl-CoA; Coenzyme A; DG(18:2(9Z,12Z)/20:0/0:0); Dihydroxyacetone phosphate; Eicosanoyl-CoA; Glycerol 3-phosphate; Hydrogen Ion; LPA(18:2(9Z,12Z)/0:0); Linoleoyl-CoA; NAD; NADH; PA(18:2(9Z,12Z)/20:0); Phosphate; TG(18:2(9Z,12Z)/20:0/20:4(5Z,8Z,11Z,14Z))[iso6]; Water

## Summary
A triglyceride (TG, triacylglycerol, TAG, or triacylglyceride) is an ester derived from glycerol and three fatty acids. Triglycerides are the main constituents of body fat in humans and other animals, as well as vegetable fat. They are also present in the blood to enable the bidirectional transference of adipose fat and blood glucose from the liver, and are a major component of human skin oils (Wikipedia). De novo biosynthesis of triglycerides is also known as the phosphatidic acid pathway, and it is mainly associated with the liver and adipose tissue. All membrane-localized enzymes are coloured dark green in the image. First, dihydroxyacetone phosphate (or glycerone phosphate) from glycolysis is used by the cytosolic enzyme glycerol-3-phosphate dehydrogenase [NAD(+)] to synthesize sn-glycerol 3-phosphate. Second, the mitochondrial outer membrane enzyme glycerol-3-phosphate acyltransferase esterifies an acyl-group to the sn-1 position of sn-glycerol 3-phosphate to form 1-acyl-sn-glycerol 3-phosphate (lysophosphatidic acid or LPA). The next three steps are localized to the endoplasmic reticulum membrane. The enzyme 1-acyl-sn-glycerol-3-phosphate acyltransferase converts LPA into phosphatidic acid (1,2-diacyl-sn-glycerol 3-phosphate) by esterifying an acyl-group to the sn-2 position of the glycerol backbone. Next, magnesium-dependent phosphatidate phosphatase catalyzes the conversion of phosphatidic acid into diacylglycerol. Last, the enzyme diacylglycerol O-acyltransferase synthesizes triacylglycerol from diacylglycerol and a fatty acyl-CoA.